lane122s000603_bin.1.o (franciscozorrilla/soil_auxo): Reactions with no subsystem
Organism: an organism or community that the file does not name
9 reactions and 2 genes.

- L-Cysteine + H+ + NADPH => L-Alanine + Hydrogen sulfide + NADP+ in the cytosol. Cysteine lyase (nadph), encoded by k141_311465_flag_1_multi_3_0000_len_7759_5.
- 0.000223 10-Formyltetrahydrofolate + 0.513689 L-Alanine + 0.000223 S-Adenosyl-L-methionine + 0.295792 L-Arginine + 0.241055 L-Asparagine + 0.241055 L-Aspartate + 54.1248 ATP + 0.005205 Calcium + 0.005205 Chloride + 0.000576 CoA + 0.0001 Co2+ + 0.133508 CTP + 0.000709 Copper + 0.09158 L-Cysteine + 0.026166 DATP + 0.027017 DCTP + 0.027017 DGTP + 0.026166 DTTP + 0.000223 FAD + 0.006715 Fe2+ + 0.007808 Iron (Fe3+) + 0.26316 L-Glutamine + 0.26316 L-Glutamate + 0.612638 Glycine + 0.215096 GTP + 48.6015 H2O + 0.094738 L-Histidine + 0.290529 L-Isoleucine + 0.195193 Potassium + 0.450531 L-Leucine + 0.343161 L-Lysine + 0.153686 L-Methionine + 0.008675 Magnesium + 0.000223 5,10-Methylenetetrahydrofolate + 0.000691 Manganese + 0.0001 Menaquinol 8 + 0.001831 NAD+ + 0.000447 NADP+ + 0.185265 L-Phenylalanine + 0.221055 L-Proline + 0.000223 Pyridoxal 5'-phosphate + 0.000223 Riboflavin C17H20N4O6 + 0.215792 L-Serine + 0.004338 Sulfate + 0.000223 5,6,7,8-Tetrahydrofolate + 0.000223 Thiamine diphosphate + 0.253687 L-Threonine + 0.056843 L-Tryptophan + 0.137896 L-Tyrosine + 0.1 Undecaprenyl-diphospho-N-acetylmuramoyl-(N-acetylglucosamine)-L-ala-D-glu-meso-2,6-diaminopimeloyl-D-ala-D-ala + 0.144104 UTP + 0.423162 L-Valine + 0.000341 Zinc => 53.95 ADP + 53.95 H+ + 53.9457 Phosphate + 0.773903 Diphosphate in the cytosol. Biomass reaction, no gene assigned.
- 1,4-Dihydroxy-2-naphthoate + NAD+ + All-trans-Octaprenyl diphosphate => 2-Demethylmenaquinone 8 + CO2 + NADH + Diphosphate in the cytosol. 1 4 dihydroxy 2 naphthoate octaprenyltransferase, no gene assigned.
- L Ornithine => H+ + Ammonia + L-Proline in the cytosol. Ornithine cyclodeaminase, no gene assigned.
- H2O + Phosphonate => Hydrogen + Phosphate in the periplasm. Phosphonate hydrogenase (periplasm), encoded by k141_77300_flag_1_multi_4_0000_len_8877_2.
- H2O + Urea => CO2 + 2 Ammonia in the cytosol. Urease, no gene assigned.
- 4-Methyl-2-oxopentanoate + L-Phenylalanine <=> L-Leucine + Phenylpyruvate in the cytosol. Aromatic amino acid aminotransferase phenylalanine, no gene assigned.
- 4-Methyl-2-oxopentanoate + L-Tryptophan <=> Indolepyruvate + L-Leucine in the cytosol. Aromatic amino acid aminotransferase tryptophan, no gene assigned.
- ATP + Ammonia + UTP => ADP + CTP + H+ + Phosphate in the cytosol. CTP synthase (NH3), no gene assigned.